Transport in Shewanella oneidensis MR-1 (part 2 of 4)
Subsystem of Luo2022 - iLJ1162-genome-scale metabolic network Shewanella oneidensis MR-1 (matthew169169/aivc), a genome-scale metabolic model of Shewanella oneidensis MR-1. It holds 879 reactions and 289 genes.
The model file names no subsystems; reactions are grouped by the subsystem or pathway that their identifiers have in BiGG, VMH, KEGG or MetaCyc, so a group may be only a fragment of its pathway.

203. glycine transport in via sodium symport (periplasm)
   Glycine [periplasm] + Na+ [periplasm] => Glycine [cytosol] + Na+ [cytosol]
   Genes: G_SO_3541 [SO_3541]

204. glycine transport in via sodium symport (periplasm)
   Glycine [periplasm] + Na+ [periplasm] => Glycine [cytosol] + Na+ [cytosol]
   Genes: G_SO_3063 [SO_3063]

205. protoheme transport via ABC system (periplasm), EC 3.6.3.41
   H2O [cytosol] + ATP [cytosol] + Heme [cytosol] => ADP [cytosol] + Phosphate [cytosol] + Heme [periplasm] + H+ [cytosol]
   Genes: G_SO_0263 [SO_0263]

206. maltose transport in via proton symport
   H+ [periplasm] + Maltose [periplasm] => H+ [cytosol] + Maltose [cytosol]
   Genes: G_SO_2458 [SO_2458]

207. cytochrome oxidase bo3 (ubiquinol-8: 2.5 protons)
   0.5 O2 [cytosol] + 2.5 H+ [cytosol] + Ubiquinol-8 [cytosol] => H2O [cytosol] + 2.5 H+ [periplasm] + Ubiquinone-8 [cytosol]
   Genes: G_SO_3285 [SO_3285] and G_SO_3286 [SO_3286]

208. cytochrome oxidase bo3 (ubiquinol-8: 2.5 protons)
   0.5 O2 [cytosol] + 2.5 H+ [cytosol] + Ubiquinol-8 [cytosol] => H2O [cytosol] + 2.5 H+ [periplasm] + Ubiquinone-8 [cytosol]
   Genes: unknown genes and G_SO_1927 [SO_1927]

209. cytochrome oxidase bo3 (ubiquinol-8: 2.5 protons)
   0.5 O2 [cytosol] + 2.5 H+ [cytosol] + Ubiquinol-8 [cytosol] => H2O [cytosol] + 2.5 H+ [periplasm] + Ubiquinone-8 [cytosol]
   Genes: G_SO_0608 [SO_0608] and G_SO_0609 [SO_0609]

210. cytochrome oxidase bo3 (ubiquinol-8: 2.5 protons)
   0.5 O2 [cytosol] + 2.5 H+ [cytosol] + Ubiquinol-8 [cytosol] => H2O [cytosol] + 2.5 H+ [periplasm] + Ubiquinone-8 [cytosol]
   Genes: G_SO_4484 [SO_4484] and unknown genes

211. cytochrome oxidase bo3 (ubiquinol-8: 2.5 protons)
   0.5 O2 [cytosol] + 2.5 H+ [cytosol] + Ubiquinol-8 [cytosol] => H2O [cytosol] + 2.5 H+ [periplasm] + Ubiquinone-8 [cytosol]
   Genes: unknown genes and G_SO_3780 [SO_3780] and unknown genes and G_SO_3779 [SO_3779]

212. NADH dehydrogenase (ubiquinone-8 & 3.5 protons), EC 1.6.5.3
   NADH [cytosol] + 5 H+ [cytosol] + Ubiquinone-8 [cytosol] => NAD [cytosol] + 4 H+ [periplasm] + Ubiquinol-8 [cytosol]
   Genes: G_SO_1019 [SO_1019] and G_SO_1016 [SO_1016] and G_SO_1015 [SO_1015] and G_SO_1017 [SO_1017] and G_SO_1018 [SO_1018] and G_SO_1012 [SO_1012] and G_SO_1021 [SO_1021] and G_SO_1009 [SO_1009] and G_SO_1013 [SO_1013] and G_SO_1014 [SO_1014] and G_SO_1019 [SO_1019] and G_SO_1010 [SO_1010] and G_SO_1020 [SO_1020] and G_SO_1011 [SO_1011]

213. NADP transhydrogenase periplasm, EC 1.6.1.1
   NADH [cytosol] + NADP [cytosol] + 2 H+ [periplasm] => NAD [cytosol] + NADPH [cytosol] + 2 H+ [cytosol]
   Genes: G_SO_3740 [SO_3740] and G_SO_3741 [SO_3741]

214. Lead (Pb+2) ABC transporter
   H2O [cytosol] + ATP [cytosol] + Pb [cytosol] => ADP [cytosol] + Phosphate [cytosol] + H+ [cytosol] + Pb [periplasm]
   Genes: G_SO_1689 [SO_1689]

215. EX_cpd04097_p0
   Pb [periplasm] => Pb [extracellular space]

216. (reversible)
   Pb [extracellular space] => Pb [periplasm]

217. phosphate ABC transporter permease protein
   PPi [cytosol] + H+ [cytosol] => PPi [periplasm] + H+ [periplasm]
   Genes: G_SO_3771 [SO_3771]

218. phosphate ABC transporter permease protein
   PPi [cytosol] + H+ [cytosol] => PPi [periplasm] + H+ [periplasm]
   Genes: G_SO_1052 [SO_1052]

219. L-histidine transport in via proton antiport (vacuolar)
   H+ [periplasm] + L-Histidine [cytosol] => H+ [cytosol] + L-Histidine [periplasm]
   Genes: G_SO_2757 [SO_2757]

220. NADH-Ubiquinone Oxidoreductase (Na+ translocating)
   NADH [cytosol] + H+ [cytosol] + 2 Na+ [cytosol] + Ubiquinone-8 [cytosol] => NAD [cytosol] + 2 Na+ [periplasm] + Ubiquinol-8 [cytosol]
   Genes: G_SO_1103 [SO_1103] and G_SO_1104 [SO_1104] and G_SO_1105 [SO_1105] and G_SO_1106 [SO_1106] and G_SO_1107 [SO_1107] and G_SO_1108 [SO_1108]

221. NADH-Ubiquinone Oxidoreductase (Na+ translocating)
   NADH [cytosol] + H+ [cytosol] + 2 Na+ [cytosol] + Ubiquinone-8 [cytosol] => NAD [cytosol] + 2 Na+ [periplasm] + Ubiquinol-8 [cytosol]
   Genes: G_SO_0902 [SO_0902] and G_SO_0903 [SO_0903] and G_SO_0904 [SO_0904] and G_SO_0905 [SO_0905] and G_SO_0906 [SO_0906] and G_SO_0907 [SO_0907]

222. NADH-Ubiquinone Oxidoreductase (Na+ translocating)
   NADH [cytosol] + H+ [cytosol] + 2 Na+ [cytosol] + Ubiquinone-8 [cytosol] => NAD [cytosol] + 2 Na+ [periplasm] + Ubiquinol-8 [cytosol]
   Genes: G_SO_2508 [SO_2508] and G_SO_2509 [SO_2509] and G_SO_2510 [SO_2510] and G_SO_2511 [SO_2511] and G_SO_2512 [SO_2512] and G_SO_2513 [SO_2513]

223. EX_cpd00020_p0
   Pyruvate [periplasm] => Pyruvate [extracellular space]

224. (reversible)
   Pyruvate [extracellular space] => Pyruvate [periplasm]

225. pyruvate reversible transport via proton symport
   Pyruvate [periplasm] + H+ [periplasm] => Pyruvate [cytosol] + H+ [cytosol]
   Genes: G_SO_1100 [SO_1100]

226. pyruvate reversible transport via proton symport (reversible)
   Pyruvate [cytosol] + H+ [cytosol] => Pyruvate [periplasm] + H+ [periplasm]
   Genes: G_SO_1100 [SO_1100]

227. EX_cpd00023_p0
   L-Glutamate [periplasm] => L-Glutamate [extracellular space]

228. (reversible)
   L-Glutamate [extracellular space] => L-Glutamate [periplasm]

229. GLUt2
   L-Glutamate [periplasm] + H+ [periplasm] => L-Glutamate [cytosol] + H+ [cytosol]
   Genes: G_SO_1948 [SO_1948]

230. GLUt2
   L-Glutamate [periplasm] + H+ [periplasm] => L-Glutamate [cytosol] + H+ [cytosol]
   Genes: G_SO_4004 [SO_4004]

231. GLUt2
   L-Glutamate [periplasm] + H+ [periplasm] => L-Glutamate [cytosol] + H+ [cytosol]
   Genes: G_SO_0157 [SO_0157]

232. Na plus glutamate symport
   L-Glutamate [periplasm] + Na+ [periplasm] => L-Glutamate [cytosol] + Na+ [cytosol]
   Genes: G_SO_3562 [SO_3562]

233. Na plus glutamate symport
   L-Glutamate [periplasm] + Na+ [periplasm] => L-Glutamate [cytosol] + Na+ [cytosol]
   Genes: G_SO_2923 [SO_2923]

234. Na plus glutamate symport
   L-Glutamate [periplasm] + Na+ [periplasm] => L-Glutamate [cytosol] + Na+ [cytosol]
   Genes: G_SO_0157 [SO_0157]

235. Na plus glutamate symport
   L-Glutamate [periplasm] + Na+ [periplasm] => L-Glutamate [cytosol] + Na+ [cytosol]
   Genes: G_SO_4004 [SO_4004]

236. Na plus glutamate symport
   L-Glutamate [periplasm] + Na+ [periplasm] => L-Glutamate [cytosol] + Na+ [cytosol]
   Genes: G_SO_1948 [SO_1948]

237. Na plus glutamate symport
   L-Glutamate [periplasm] + Na+ [periplasm] => L-Glutamate [cytosol] + Na+ [cytosol]
   Genes: G_SO_0922 [SO_0922]

238. EX_cpd00029_p0
   Acetate [periplasm] => Acetate [extracellular space]

239. (reversible)
   Acetate [extracellular space] => Acetate [periplasm]

240. acetate reversible transport via proton symport, EC 2.A.1.13.-
   Acetate [periplasm] + H+ [periplasm] => Acetate [cytosol] + H+ [cytosol]
   Genes: G_SO_4692 [SO_4692]

241. acetate reversible transport via proton symport (reversible), EC 2.A.1.13.-
   Acetate [cytosol] + H+ [cytosol] => Acetate [periplasm] + H+ [periplasm]
   Genes: G_SO_4692 [SO_4692]

242. acetate reversible transport via proton symport, EC 2.A.1.13.-
   Acetate [periplasm] + H+ [periplasm] => Acetate [cytosol] + H+ [cytosol]
   Genes: G_SO_1333 [SO_1333]

243. acetate reversible transport via proton symport (reversible), EC 2.A.1.13.-
   Acetate [cytosol] + H+ [cytosol] => Acetate [periplasm] + H+ [periplasm]
   Genes: G_SO_1333 [SO_1333]

244. acetate reversible transport via proton symport, EC 2.A.1.13.-
   Acetate [periplasm] + H+ [periplasm] => Acetate [cytosol] + H+ [cytosol]
   Genes: G_SO_3588 [SO_3588]

245. acetate reversible transport via proton symport (reversible), EC 2.A.1.13.-
   Acetate [cytosol] + H+ [cytosol] => Acetate [periplasm] + H+ [periplasm]
   Genes: G_SO_3588 [SO_3588]

246. EX_cpd00034_p0
   Zn2+ [periplasm] => Zn2+ [extracellular space]

247. (reversible)
   Zn2+ [extracellular space] => Zn2+ [periplasm]

248. zinc transport via ABC system, EC 3.6.3.5
   H2O [cytosol] + ATP [cytosol] + Zn2+ [periplasm] => ADP [cytosol] + Phosphate [cytosol] + Zn2+ [cytosol] + H+ [cytosol]
   Genes: G_SO_1197 [SO_1197] and G_SO_0566 [SO_0566] and G_SO_0565 [SO_0565]

249. zinc (Zn+2) transport out via proton antiport (periplasm)
   Zn2+ [cytosol] + 2 H+ [periplasm] => Zn2+ [periplasm] + 2 H+ [cytosol]
   Genes: G_SO_3492 [SO_3492]

250. zinc (Zn+2) transport out via proton antiport (periplasm)
   Zn2+ [periplasm] + 2 H+ [cytosol] => Zn2+ [cytosol] + 2 H+ [periplasm]
   Genes: G_SO_3492 [SO_3492]

251. zinc (Zn+2) transport out via proton antiport (periplasm)
   Zn2+ [cytosol] + 2 H+ [periplasm] => Zn2+ [periplasm] + 2 H+ [cytosol]
   Genes: G_SO_4692 [SO_4692]

252. zinc (Zn+2) transport out via proton antiport (periplasm)
   Zn2+ [periplasm] + 2 H+ [cytosol] => Zn2+ [cytosol] + 2 H+ [periplasm]
   Genes: G_SO_4692 [SO_4692]

253. zinc (Zn+2) transport out via proton antiport (periplasm)
   Zn2+ [cytosol] + 2 H+ [periplasm] => Zn2+ [periplasm] + 2 H+ [cytosol]
   Genes: G_SO_0444 [SO_0444]

254. zinc (Zn+2) transport out via proton antiport (periplasm)
   Zn2+ [periplasm] + 2 H+ [cytosol] => Zn2+ [cytosol] + 2 H+ [periplasm]
   Genes: G_SO_0444 [SO_0444]

255. zinc (Zn+2) transport out via proton antiport (periplasm)
   Zn2+ [cytosol] + 2 H+ [periplasm] => Zn2+ [periplasm] + 2 H+ [cytosol]
   Genes: G_SO_0520 [SO_0520]

256. zinc (Zn+2) transport out via proton antiport (periplasm)
   Zn2+ [periplasm] + 2 H+ [cytosol] => Zn2+ [cytosol] + 2 H+ [periplasm]
   Genes: G_SO_0520 [SO_0520]

257. zinc (Zn+2) transport out via proton antiport (periplasm)
   Zn2+ [cytosol] + 2 H+ [periplasm] => Zn2+ [periplasm] + 2 H+ [cytosol]
   Genes: G_SO_1882 [SO_1882]

258. zinc (Zn+2) transport out via proton antiport (periplasm)
   Zn2+ [periplasm] + 2 H+ [cytosol] => Zn2+ [cytosol] + 2 H+ [periplasm]
   Genes: G_SO_1882 [SO_1882]

259. zinc (Zn+2) transport out via proton antiport (periplasm)
   Zn2+ [cytosol] + 2 H+ [periplasm] => Zn2+ [periplasm] + 2 H+ [cytosol]
   Genes: G_SO_4475 [SO_4475]

260. zinc (Zn+2) transport out via proton antiport (periplasm)
   Zn2+ [periplasm] + 2 H+ [cytosol] => Zn2+ [cytosol] + 2 H+ [periplasm]
   Genes: G_SO_4475 [SO_4475]

261. EX_cpd00042_p0
   GSH [periplasm] => GSH [extracellular space]

262. (reversible)
   GSH [extracellular space] => GSH [periplasm]

263. Reduced glutathione via ABC system (periplasm), EC 7.4.2.i
   H2O [cytosol] + ATP [cytosol] + GSH [periplasm] => ADP [cytosol] + Phosphate [cytosol] + GSH [cytosol] + H+ [cytosol]

264. EX_cpd00047_p0
   Formate [periplasm] => Formate [extracellular space]

265. (reversible)
   Formate [extracellular space] => Formate [periplasm]

266. formate transport in via proton symport
   Formate [periplasm] + H+ [periplasm] => Formate [cytosol] + H+ [cytosol]
   Genes: G_SO_2911 [SO_2911]

267. formate transport via diffusion (cytoplasm to periplasm)
   Formate [cytosol] => Formate [periplasm]
   Genes: G_SO_2911 [SO_2911]

268. formate dehydrogenase (quinone-8: 2 protons), EC 1.2.2.1
   Formate [periplasm] + 3 H+ [cytosol] + Ubiquinone-8 [cytosol] => CO2 [periplasm] + 2 H+ [periplasm] + Ubiquinol-8 [cytosol]
   Genes: G_SO_0102 [SO_0102] and G_SO_0103 [SO_0103] and G_SO_0101 [SO_0101]

269. EX_cpd00048_p0
   Sulfate [periplasm] => Sulfate [extracellular space]

270. (reversible)
   Sulfate [extracellular space] => Sulfate [periplasm]

271. sulfate transporting ATPase, EC 3.6.3.25
   H2O [cytosol] + ATP [cytosol] + Sulfate [periplasm] => ADP [cytosol] + Phosphate [cytosol] + Sulfate [cytosol] + H+ [cytosol]
   Genes: G_SO_0486 [SO_0486] and G_SO_0487 [SO_0487] and G_SO_0488 [SO_0488]

272. sulfate_transport_in_via_proton_symport_c0 (reversible), EC 2.A.53.-.-
   Sulfate [cytosol] + H+ [cytosol] => Sulfate [periplasm] + H+ [periplasm]
   Genes: G_SO_3492 [SO_3492]

273. sulfate transporting ATPase, EC 3.6.3.25
   H2O [cytosol] + ATP [cytosol] + Sulfate [periplasm] => ADP [cytosol] + Phosphate [cytosol] + Sulfate [cytosol] + H+ [cytosol]
   Genes: G_SO_3602 [SO_3602] and G_SO_3600 [SO_3600] and G_SO_3601 [SO_3601] and G_SO_2899 [SO_2899] and G_SO_4652 [SO_4652]

274. sulfate_transport_in_via_proton_symport_c0 (reversible), EC 2.A.53.-.-
   Sulfate [cytosol] + H+ [cytosol] => Sulfate [periplasm] + H+ [periplasm]
   Genes: G_SO_4692 [SO_4692]

275. sulfate transporting ATPase, EC 3.6.3.25
   H2O [cytosol] + ATP [cytosol] + Sulfate [periplasm] => ADP [cytosol] + Phosphate [cytosol] + Sulfate [cytosol] + H+ [cytosol]
   Genes: G_SO_3602 [SO_3602] and G_SO_3599 [SO_3599] and G_SO_3600 [SO_3600] and G_SO_3601 [SO_3601] and G_SO_2899 [SO_2899]

276. sulfate_transport_in_via_proton_symport_c0 (reversible), EC 2.A.53.-.-
   Sulfate [cytosol] + H+ [cytosol] => Sulfate [periplasm] + H+ [periplasm]
   Genes: G_SO_3553 [SO_3553]

277. sulfate transporting ATPase, EC 3.6.3.25
   H2O [cytosol] + ATP [cytosol] + Sulfate [periplasm] => ADP [cytosol] + Phosphate [cytosol] + Sulfate [cytosol] + H+ [cytosol]
   Genes: G_SO_4655 [SO_4655] and G_SO_3599 [SO_3599] and G_SO_4653 [SO_4653] and G_SO_4654 [SO_4654] and G_SO_2899 [SO_2899]

278. sulfate_transport_in_via_proton_symport_c0 (reversible), EC 2.A.53.-.-
   Sulfate [cytosol] + H+ [cytosol] => Sulfate [periplasm] + H+ [periplasm]
   Genes: G_SO_1882 [SO_1882]

279. sulfate transporting ATPase, EC 3.6.3.25
   H2O [cytosol] + ATP [cytosol] + Sulfate [periplasm] => ADP [cytosol] + Phosphate [cytosol] + Sulfate [cytosol] + H+ [cytosol]
   Genes: G_SO_4655 [SO_4655] and G_SO_4653 [SO_4653] and G_SO_4654 [SO_4654] and G_SO_2899 [SO_2899] and G_SO_4652 [SO_4652]

280. sulfate_transport_in_via_proton_symport_c0 (reversible), EC 2.A.53.-.-
   Sulfate [cytosol] + H+ [cytosol] => Sulfate [periplasm] + H+ [periplasm]
   Genes: G_SO_2295 [SO_2295]

281. sulfate transport in via proton symport, EC 2.A.53.-.-
   Sulfate [periplasm] + H+ [periplasm] => Sulfate [cytosol] + H+ [cytosol]
   Genes: G_SO_3492 [SO_3492]

282. sulfate_transport_in_via_proton_symport_c0 (reversible), EC 2.A.53.-.-
   Sulfate [cytosol] + H+ [cytosol] => Sulfate [periplasm] + H+ [periplasm]
   Genes: G_SO_1924 [SO_1924]

283. sulfate transport in via proton symport, EC 2.A.53.-.-
   Sulfate [periplasm] + H+ [periplasm] => Sulfate [cytosol] + H+ [cytosol]
   Genes: G_SO_4692 [SO_4692]

284. sulfate_transport_in_via_proton_symport_c0 (reversible), EC 2.A.53.-.-
   Sulfate [cytosol] + H+ [cytosol] => Sulfate [periplasm] + H+ [periplasm]
   Genes: G_SO_2899 [SO_2899]

285. sulfate transport in via proton symport, EC 2.A.53.-.-
   Sulfate [periplasm] + H+ [periplasm] => Sulfate [cytosol] + H+ [cytosol]
   Genes: G_SO_3553 [SO_3553]

286. sulfate_transport_in_via_proton_symport_c0 (reversible), EC 2.A.53.-.-
   Sulfate [cytosol] + H+ [cytosol] => Sulfate [periplasm] + H+ [periplasm]
   Genes: G_SO_2286 [SO_2286]

287. sulfate transport in via proton symport, EC 2.A.53.-.-
   Sulfate [periplasm] + H+ [periplasm] => Sulfate [cytosol] + H+ [cytosol]
   Genes: G_SO_1882 [SO_1882]

288. sulfate transport in via proton symport, EC 2.A.53.-.-
   Sulfate [periplasm] + H+ [periplasm] => Sulfate [cytosol] + H+ [cytosol]
   Genes: G_SO_2295 [SO_2295]

289. sulfate transport in via proton symport, EC 2.A.53.-.-
   Sulfate [periplasm] + H+ [periplasm] => Sulfate [cytosol] + H+ [cytosol]
   Genes: G_SO_1924 [SO_1924]

290. sulfate transport in via proton symport, EC 2.A.53.-.-
   Sulfate [periplasm] + H+ [periplasm] => Sulfate [cytosol] + H+ [cytosol]
   Genes: G_SO_2899 [SO_2899]

291. sulfate transport in via proton symport, EC 2.A.53.-.-
   Sulfate [periplasm] + H+ [periplasm] => Sulfate [cytosol] + H+ [cytosol]
   Genes: G_SO_2286 [SO_2286]

292. EX_cpd00050_p0
   FMN [periplasm] => FMN [extracellular space]

293. (reversible)
   FMN [extracellular space] => FMN [periplasm]

294. EX_cpd00051_p0
   L-Arginine [periplasm] => L-Arginine [extracellular space]

295. (reversible)
   L-Arginine [extracellular space] => L-Arginine [periplasm]

296. ATP phosphohydrolase (polar-amino-acid-importing), EC 3.6.3.21, 3.A.1.3.-
   H2O [cytosol] + ATP [cytosol] + L-Arginine [periplasm] => ADP [cytosol] + Phosphate [cytosol] + L-Arginine [cytosol] + H+ [cytosol]
   Genes: G_SO_1044 [SO_1044] and G_SO_1043 [SO_1043] and G_SO_1042 [SO_1042]

297. arginineornithine_antiporter_periplasm_c0 (reversible)
   L-Arginine [cytosol] + Ornithine [periplasm] => L-Arginine [periplasm] + Ornithine [cytosol]
   Genes: G_SO_4708 [SO_4708]

298. arginineornithine antiporter periplasm
   L-Arginine [periplasm] + Ornithine [cytosol] => L-Arginine [cytosol] + Ornithine [periplasm]
   Genes: G_SO_4708 [SO_4708]

299. arginineornithine_antiporter_periplasm_c0 (reversible)
   L-Arginine [cytosol] + Ornithine [periplasm] => L-Arginine [periplasm] + Ornithine [cytosol]
   Genes: G_SO_2798 [SO_2798]

300. arginineornithine antiporter periplasm
   L-Arginine [periplasm] + Ornithine [cytosol] => L-Arginine [cytosol] + Ornithine [periplasm]
   Genes: G_SO_2798 [SO_2798]

301. arginineornithine_antiporter_periplasm_c0 (reversible)
   L-Arginine [cytosol] + Ornithine [periplasm] => L-Arginine [periplasm] + Ornithine [cytosol]
   Genes: G_SO_3931 [SO_3931]

302. arginineornithine antiporter periplasm
   L-Arginine [periplasm] + Ornithine [cytosol] => L-Arginine [cytosol] + Ornithine [periplasm]
   Genes: G_SO_3931 [SO_3931]

303. EX_cpd00064_p0
   Ornithine [periplasm] => Ornithine [extracellular space]

304. (reversible)
   Ornithine [extracellular space] => Ornithine [periplasm]

305. putrescineornithine_antiporter_periplasm_c0 (reversible)
   Ornithine [periplasm] + Putrescine [cytosol] => Ornithine [cytosol] + Putrescine [periplasm]
   Genes: G_SO_0313 [SO_0313]

306. putrescineornithine antiporter periplasm
   Ornithine [cytosol] + Putrescine [periplasm] => Ornithine [periplasm] + Putrescine [cytosol]
   Genes: G_SO_0313 [SO_0313]

307. EX_cpd00118_p0
   Putrescine [periplasm] => Putrescine [extracellular space]

308. (reversible)
   Putrescine [extracellular space] => Putrescine [periplasm]

309. putrescine transport via ABC system, EC 3.6.3.31
   H2O [cytosol] + ATP [cytosol] + Putrescine [periplasm] => ADP [cytosol] + Phosphate [cytosol] + H+ [cytosol] + Putrescine [cytosol]
   Genes: G_SO_1270 [SO_1270] and G_SO_1273 [SO_1273] and G_SO_1272 [SO_1272] and G_SO_1271 [SO_1271]

310. Transport of putrescine extracellular
   H+ [periplasm] + Putrescine [periplasm] => H+ [cytosol] + Putrescine [cytosol]
   Genes: G_SO_0313 [SO_0313]

311. Transport of putrescine extracellular
   H+ [periplasm] + Putrescine [periplasm] => H+ [cytosol] + Putrescine [cytosol]
   Genes: G_SO_4081 [SO_4081]

312. EX_cpd00053_p0
   L-Glutamine [periplasm] => L-Glutamine [extracellular space]

313. (reversible)
   L-Glutamine [extracellular space] => L-Glutamine [periplasm]

314. L-Glutamine-ABC transport, EC 3.6.3.21, 7.4.2.1
   H2O [cytosol] + ATP [cytosol] + L-Glutamine [extracellular space] => ADP [cytosol] + Phosphate [cytosol] + L-Glutamine [cytosol] + H+ [cytosol]
   Genes: G_SO_1042 [SO_1042]

315. EX_cpd00054_p0
   L-Serine [periplasm] => L-Serine [extracellular space]

316. (reversible)
   L-Serine [extracellular space] => L-Serine [periplasm]

317. SERt2, EC 2.A.42.-.-
   L-Serine [periplasm] + H+ [periplasm] => L-Serine [cytosol] + H+ [cytosol]
   Genes: G_SO_0919 [SO_0919]

318. L-serine via sodium symport (periplasm)
   L-Serine [periplasm] + Na+ [periplasm] => L-Serine [cytosol] + Na+ [cytosol]
   Genes: G_SO_3122 [SO_3122]

319. EX_cpd00058_p0
   Cu2+ [periplasm] => Cu2+ [extracellular space]

320. (reversible)
   Cu2+ [extracellular space] => Cu2+ [periplasm]

321. copper transport out via proton antiport (reversible)
   Cu2+ [periplasm] + H+ [cytosol] => Cu2+ [cytosol] + H+ [periplasm]
   Genes: G_SO_3492 [SO_3492]

322. Copper transporting ATPase, EC 3.6.3.-, 3.6.3.4, 3.A.3.-.-
   H2O [cytosol] + ATP [cytosol] + Cu2+ [cytosol] => ADP [cytosol] + Phosphate [cytosol] + Cu2+ [periplasm] + H+ [cytosol]
   Genes: G_SO_1689 [SO_1689]

323. copper transport out via proton antiport (reversible)
   Cu2+ [periplasm] + H+ [cytosol] => Cu2+ [cytosol] + H+ [periplasm]
   Genes: G_SO_4692 [SO_4692]

324. Copper transporting ATPase, EC 3.6.3.-, 3.6.3.4, 3.A.3.-.-
   H2O [cytosol] + ATP [cytosol] + Cu2+ [cytosol] => ADP [cytosol] + Phosphate [cytosol] + Cu2+ [periplasm] + H+ [cytosol]
   Genes: G_SO_2359 [SO_2359]

325. copper transport out via proton antiport (reversible)
   Cu2+ [periplasm] + H+ [cytosol] => Cu2+ [cytosol] + H+ [periplasm]
   Genes: G_SO_4598 [SO_4598]

326. copper transport out via proton antiport
   Cu2+ [cytosol] + H+ [periplasm] => Cu2+ [periplasm] + H+ [cytosol]
   Genes: G_SO_3492 [SO_3492]

327. copper transport out via proton antiport (reversible)
   Cu2+ [periplasm] + H+ [cytosol] => Cu2+ [cytosol] + H+ [periplasm]
   Genes: G_SO_0444 [SO_0444]

328. copper transport out via proton antiport
   Cu2+ [cytosol] + H+ [periplasm] => Cu2+ [periplasm] + H+ [cytosol]
   Genes: G_SO_4692 [SO_4692]

329. copper transport out via proton antiport (reversible)
   Cu2+ [periplasm] + H+ [cytosol] => Cu2+ [cytosol] + H+ [periplasm]
   Genes: G_SO_0520 [SO_0520]

330. copper transport out via proton antiport
   Cu2+ [cytosol] + H+ [periplasm] => Cu2+ [periplasm] + H+ [cytosol]
   Genes: G_SO_4598 [SO_4598]

331. copper transport out via proton antiport (reversible)
   Cu2+ [periplasm] + H+ [cytosol] => Cu2+ [cytosol] + H+ [periplasm]
   Genes: G_SO_4021 [SO_4021]

332. copper transport out via proton antiport
   Cu2+ [cytosol] + H+ [periplasm] => Cu2+ [periplasm] + H+ [cytosol]
   Genes: G_SO_0444 [SO_0444]

333. copper transport out via proton antiport (reversible)
   Cu2+ [periplasm] + H+ [cytosol] => Cu2+ [cytosol] + H+ [periplasm]
   Genes: G_SO_1882 [SO_1882]

334. copper transport out via proton antiport
   Cu2+ [cytosol] + H+ [periplasm] => Cu2+ [periplasm] + H+ [cytosol]
   Genes: G_SO_0520 [SO_0520]

335. copper transport out via proton antiport (reversible)
   Cu2+ [periplasm] + H+ [cytosol] => Cu2+ [cytosol] + H+ [periplasm]
   Genes: G_SO_2295 [SO_2295]

336. copper transport out via proton antiport
   Cu2+ [cytosol] + H+ [periplasm] => Cu2+ [periplasm] + H+ [cytosol]
   Genes: G_SO_4021 [SO_4021]

337. copper transport out via proton antiport
   Cu2+ [cytosol] + H+ [periplasm] => Cu2+ [periplasm] + H+ [cytosol]
   Genes: G_SO_1882 [SO_1882]

338. copper transport out via proton antiport
   Cu2+ [cytosol] + H+ [periplasm] => Cu2+ [periplasm] + H+ [cytosol]
   Genes: G_SO_2295 [SO_2295]

339. EX_cpd00060_p0
   L-Methionine [periplasm] => L-Methionine [extracellular space]

340. (reversible)
   L-Methionine [extracellular space] => L-Methionine [periplasm]

341. L-methionine transport out via proton antiport
   L-Methionine [periplasm] + H+ [cytosol] => L-Methionine [cytosol] + H+ [periplasm]
   Genes: G_SO_1087 [SO_1087]

342. EX_cpd00061_p0
   Phosphoenolpyruvate [periplasm] => Phosphoenolpyruvate [extracellular space]

343. (reversible)
   Phosphoenolpyruvate [extracellular space] => Phosphoenolpyruvate [periplasm]

344. Phosphoenolpyruvate transport in via proton symport
   Phosphoenolpyruvate [periplasm] + H+ [periplasm] => Phosphoenolpyruvate [cytosol] + H+ [cytosol]

345. D glucose transport via PEP Pyr PTS
   D-Glucose [extracellular space] + Phosphoenolpyruvate [cytosol] => Pyruvate [cytosol] + D-glucose-6-phosphate [cytosol]
   Genes: G_SO_2236 [SO_2236] and G_SO_1623 [SO_1623] and G_SO_1623 [SO_1623]

346. D glucose transport via PEP Pyr PTS
   D-Glucose [extracellular space] + Phosphoenolpyruvate [cytosol] => Pyruvate [cytosol] + D-glucose-6-phosphate [cytosol]
   Genes: G_SO_1623 [SO_1623] and G_SO_2236 [SO_2236] and G_SO_1623 [SO_1623] and G_SO_2237 [SO_2237] and G_SO_2238 [SO_2238]

347. N-Acetyl-D-glucosamine transport via PEP:Pyr PTS
   Phosphoenolpyruvate [cytosol] + N-Acetyl-D-glucosamine [periplasm] => Pyruvate [cytosol] + N-Acetyl-D-glucosamine 6-phosphate [cytosol]
   Genes: unknown genes and G_SO_2238 [SO_2238] and G_SO_2237 [SO_2237]

348. arbutin transport via PEP:Pyr PTS
   Phosphoenolpyruvate [cytosol] + Ursin [periplasm] => Pyruvate [cytosol] + Arbutin-6P [cytosol]
   Genes: unknown gene and G_SO_2237 [SO_2237] and unknown gene and G_SO_2238 [SO_2238] and unknown gene

349. D-fructose transport via PEP:Pyr PTS
   Phosphoenolpyruvate [cytosol] + D-Fructose [periplasm] => Pyruvate [cytosol] + D-fructose-1-phosphate [cytosol]
   Genes: G_SO_1332 [SO_1332]

350. D-fructose transport via PEP:Pyr PTS
   Phosphoenolpyruvate [cytosol] + D-Fructose [periplasm] => Pyruvate [cytosol] + D-fructose-1-phosphate [cytosol]
   Genes: G_SO_2238 [SO_2238] and G_SO_2237 [SO_2237]

351. D-glucosamine transport via PEP:Pyr PTS
   Phosphoenolpyruvate [cytosol] + GLUM [periplasm] => Pyruvate [cytosol] + D-Glucosamine phosphate [cytosol]
   Genes: G_SO_2237 [SO_2237] and G_SO_2238 [SO_2238]

352. D-glucosamine transport via PEP:Pyr PTS
   Phosphoenolpyruvate [cytosol] + GLUM [periplasm] => Pyruvate [cytosol] + D-Glucosamine phosphate [cytosol]
   Genes: G_SO_1623 [SO_1623]

353. D-mannose transport via PEP:Pyr PTS
   Phosphoenolpyruvate [cytosol] + D-Mannose [periplasm] => Pyruvate [cytosol] + D-mannose-6-phosphate [cytosol]
   Genes: G_SO_2237 [SO_2237] and unknown genes and G_SO_2238 [SO_2238]

354. salicin transport via PEP:Pyr PTS
   Phosphoenolpyruvate [cytosol] + Salicin [periplasm] => Pyruvate [cytosol] + Salicin-6P [cytosol]
   Genes: G_SO_2238 [SO_2238] and unknown gene and G_SO_2237 [SO_2237] and unknown genes

355. EX_cpd00063_p0
   Ca2+ [periplasm] => Ca2+ [extracellular space]

356. (reversible)
   Ca2+ [extracellular space] => Ca2+ [periplasm]

357. calcium transport in/out via proton antiporter, EC 2.A.19.-.-
   Ca2+ [periplasm] + H+ [cytosol] => Ca2+ [cytosol] + H+ [periplasm]
   Genes: G_SO_1001 [SO_1001]

358. calcium transport in/out via proton antiporter, EC 2.A.19.-.-
   Ca2+ [periplasm] + H+ [cytosol] => Ca2+ [cytosol] + H+ [periplasm]
   Genes: G_SO_4475 [SO_4475]

359. calcium / sodium antiporter (1:1)
   Ca2+ [periplasm] + Na+ [cytosol] => Ca2+ [cytosol] + Na+ [periplasm]
   Genes: G_SO_0354 [SO_0354]

360. calcium / sodium antiporter (1:1)
   Ca2+ [periplasm] + Na+ [cytosol] => Ca2+ [cytosol] + Na+ [periplasm]
   Genes: G_SO_4475 [SO_4475]

361. EX_cpd00065_p0
   L-Tryptophan [periplasm] => L-Tryptophan [extracellular space]

362. (reversible)
   L-Tryptophan [extracellular space] => L-Tryptophan [periplasm]

363. L-tryptophan transport in via proton symport, EC 2.A.3.1.-
   L-Tryptophan [periplasm] + H+ [periplasm] => L-Tryptophan [cytosol] + H+ [cytosol]
   Genes: G_SO_4601 [SO_4601]

364. EX_cpd00069_p0
   L-Tyrosine [periplasm] => L-Tyrosine [extracellular space]

365. (reversible)
   L-Tyrosine [extracellular space] => L-Tyrosine [periplasm]

366. TYRt6, EC 2.A.3.1.-
   H+ [periplasm] + L-Tyrosine [periplasm] => H+ [cytosol] + L-Tyrosine [cytosol]
   Genes: G_SO_1074 [SO_1074]

367. TYRt6, EC 2.A.3.1.-
   H+ [periplasm] + L-Tyrosine [periplasm] => H+ [cytosol] + L-Tyrosine [cytosol]
   Genes: G_SO_2065 [SO_2065]

368. EX_cpd00079_p0
   D-glucose-6-phosphate [periplasm] => D-glucose-6-phosphate [extracellular space]

369. (reversible)
   D-glucose-6-phosphate [extracellular space] => D-glucose-6-phosphate [periplasm]

370. D-Glucose 6-phosphate transport via proton symport
   H+ [extracellular space] + D-glucose-6-phosphate [extracellular space] => H+ [cytosol] + D-glucose-6-phosphate [cytosol]

371. EX_cpd00080_p0
   Glycerol-3-phosphate [periplasm] => Glycerol-3-phosphate [extracellular space]

372. (reversible)
   Glycerol-3-phosphate [extracellular space] => Glycerol-3-phosphate [periplasm]

373. glycerol-3-phosphate transport in via proton symport
   H+ [periplasm] + Glycerol-3-phosphate [periplasm] => H+ [cytosol] + Glycerol-3-phosphate [cytosol]

374. EX_cpd00084_p0
   L-Cysteine [periplasm] => L-Cysteine [extracellular space]

375. (reversible)
   L-Cysteine [extracellular space] => L-Cysteine [periplasm]

376. Cysteine uptake, EC 3.6.3.21
   H2O [cytosol] + ATP [cytosol] + L-Cysteine [extracellular space] => ADP [cytosol] + Phosphate [cytosol] + H+ [cytosol] + L-Cysteine [cytosol]

377. EX_cpd00089_p0
   Glucose-1-phosphate [periplasm] => Glucose-1-phosphate [extracellular space]

378. (reversible)
   Glucose-1-phosphate [extracellular space] => Glucose-1-phosphate [periplasm]

379. D-Glucose 1-phosphate transport via proton symport
   H+ [periplasm] + Glucose-1-phosphate [periplasm] => H+ [cytosol] + Glucose-1-phosphate [cytosol]

380. EX_cpd00091_p0
   UMP [periplasm] => UMP [extracellular space]

381. (reversible)
   UMP [extracellular space] => UMP [periplasm]

382. UMP transport in via proton symport
   H+ [periplasm] + UMP [periplasm] => H+ [cytosol] + UMP [cytosol]

383. EX_cpd00092_p0
   Uracil [periplasm] => Uracil [extracellular space]

384. (reversible)
   Uracil [extracellular space] => Uracil [periplasm]

385. Uracil permease, EC 2.A.40.-.-
   H+ [periplasm] + Uracil [periplasm] => H+ [cytosol] + Uracil [cytosol]
   Genes: G_SO_2879 [SO_2879]

386. Uracil_permease_c0 (reversible), EC 2.A.40.-.-
   H+ [cytosol] + Uracil [cytosol] => H+ [periplasm] + Uracil [periplasm]
   Genes: G_SO_2879 [SO_2879]

387. EX_cpd00094_p0
   2-Oxobutyrate [periplasm] => 2-Oxobutyrate [extracellular space]

388. (reversible)
   2-Oxobutyrate [extracellular space] => 2-Oxobutyrate [periplasm]

389. 2-Oxobutanoate transport via proton symport
   H+ [periplasm] + 2-Oxobutyrate [periplasm] => H+ [cytosol] + 2-Oxobutyrate [cytosol]

390. EX_cpd00098_p0
   Choline [periplasm] => Choline [extracellular space]

391. (reversible)
   Choline [extracellular space] => Choline [periplasm]

392. choline transport via proton symport
   H+ [periplasm] + Choline [periplasm] => H+ [cytosol] + Choline [cytosol]
   Genes: 211586.77.peg.1634

393. choline transport via proton symport
   H+ [cytosol] + Choline [cytosol] => H+ [periplasm] + Choline [periplasm]
   Genes: 211586.77.peg.1634

394. EX_cpd00099_p0
   Cl- [periplasm] => Cl- [extracellular space]

395. (reversible)
   Cl- [extracellular space] => Cl- [periplasm]

396. chloride Cl 1 transport via diffusion extracellular to periplasm
   Cl- [periplasm] => Cl- [cytosol]
   Genes: G_SO_1302 [SO_1302]

397. chloride_Cl_1_transport_via_diffusion_extracellular_to_periplasm_c0 (reversible)
   Cl- [cytosol] => Cl- [periplasm]
   Genes: G_SO_1302 [SO_1302]

398. EX_cpd00107_p0
   L-Leucine [periplasm] => L-Leucine [extracellular space]

399. (reversible)
   L-Leucine [extracellular space] => L-Leucine [periplasm]

400. Branched chain amino acid:H+ symporter (Leucine)
   H+ [periplasm] + L-Leucine [periplasm] => H+ [cytosol] + L-Leucine [cytosol]
   Genes: G_SO_4565 [SO_4565]

401. Branched chain amino acid:H+ symporter (Leucine)
   H+ [cytosol] + L-Leucine [cytosol] => H+ [periplasm] + L-Leucine [periplasm]
   Genes: G_SO_4565 [SO_4565]

402. Branched chain amino acid:H+ symporter (Leucine)
   H+ [periplasm] + L-Leucine [periplasm] => H+ [cytosol] + L-Leucine [cytosol]
   Genes: G_SO_0949 [SO_0949]

403. Branched chain amino acid:H+ symporter (Leucine)
   H+ [cytosol] + L-Leucine [cytosol] => H+ [periplasm] + L-Leucine [periplasm]
   Genes: G_SO_0949 [SO_0949]

404. EX_cpd00122_p0
   N-Acetyl-D-glucosamine [periplasm] => N-Acetyl-D-glucosamine [extracellular space]

405. (reversible)
   N-Acetyl-D-glucosamine [extracellular space] => N-Acetyl-D-glucosamine [periplasm]

406. Transport of N-acetylglucosamine, extracellular
   H+ [periplasm] + N-Acetyl-D-glucosamine [periplasm] => H+ [cytosol] + N-Acetyl-D-glucosamine [cytosol]
   Genes: G_SO_3503 [SO_3503]

407. EX_cpd00126_p0
   GMP [periplasm] => GMP [extracellular space]

408. (reversible)
   GMP [extracellular space] => GMP [periplasm]

409. GMP transport via proton symport
   H+ [periplasm] + GMP [periplasm] => H+ [cytosol] + GMP [cytosol]

410. EX_cpd00139_p0
   Glycolate [periplasm] => Glycolate [extracellular space]

411. (reversible)
   Glycolate [extracellular space] => Glycolate [periplasm]

412. Glycolate transport via proton symport
   H+ [periplasm] + Glycolate [periplasm] => H+ [cytosol] + Glycolate [cytosol]

413. Glycolate transport via proton symport (reversible)
   H+ [cytosol] + Glycolate [cytosol] => H+ [periplasm] + Glycolate [periplasm]

414. EX_cpd00141_p0
   Propionate [periplasm] => Propionate [extracellular space]

415. (reversible)
   Propionate [extracellular space] => Propionate [periplasm]

416. propionate transp or t in via proton symp or t, EC 2.A.20.-.-
   H+ [periplasm] + Propionate [periplasm] => H+ [cytosol] + Propionate [cytosol]
   Genes: G_SO_2757 [SO_2757]

417. EX_cpd00146_p0
   Carbamoylphosphate [periplasm] => Carbamoylphosphate [extracellular space]

418. (reversible)
   Carbamoylphosphate [extracellular space] => Carbamoylphosphate [periplasm]

419. Carbamoyl phosphate transport in via proton symport
   2 H+ [periplasm] + Carbamoylphosphate [periplasm] => 2 H+ [cytosol] + Carbamoylphosphate [cytosol]

420. EX_cpd00151_p0
   Thymine [periplasm] => Thymine [extracellular space]

421. (reversible)
   Thymine [extracellular space] => Thymine [periplasm]

422. thymine transport in/out via proton symport
   H+ [periplasm] + Thymine [periplasm] => H+ [cytosol] + Thymine [cytosol]

423. thymine transport in/out via proton symport (reversible)
   H+ [cytosol] + Thymine [cytosol] => H+ [periplasm] + Thymine [periplasm]